AGORA2 Shigella flexneri CDC 796 83, a genome-scale metabolic model of Shigella flexneri CDC 796 83: subsystems with one or two reactions

Carbon fixation pathways in prokaryotes
1. 3-Hydroxypropionyl-CoA hydro-lyase
   3-hydroxypropanoyl-CoA(4-) ⇌ H2O + acryloyl-CoA(4-)  (cytosol)
   Genes: SGF_RS14115 or SGF_RS0124760

Aminobenzoate degradation
1. 4-Nitrophenyl phosphate phosphohydrolase, EC 3.1.3.1, 3.1.3.2, 3.1.3.41
   4-nitrophenyl phosphate(2-) + H2O → H+ + phosphate + 4-Hydroxynitrobenzene, p-Nitrophenol  (cytosol)
   Genes: SGF_RS20100
2. Acylamide aminohydrolase, EC 3.5.1.4
   Benzamide + H2O → benzoate + Ammonium  (cytosol)
   Genes: SGF_RS11495

Beta-alanine metabolism
1. Aspartate 1-Decarboxylase, EC 4.1.1.11, 4.1.1.15
   L-aspartate + H+ → beta-alanine + CO2  (cytosol)
   Genes: 945360.3.2051.peg

Transport, extracellular
1. Benzamide diffusion extracellular to periplasm
   Benzamide [extracellular space] ⇌ Benzamide [periplasm]

Biosynthesis of siderophore group nonribosomal peptides
1. isochorismatase, EC 3.3.2.1
   H2O + Isochorismate → 2,3-Dihydro-2,3-dihydroxybenzoate + Pyruvate  (cytosol)
   Genes: SGF_RS0125425
2. 2,3-dihydro-2,3-dihydroxybenzoate dehydrogenase, EC 1.3.1.28
   2,3-Dihydro-2,3-dihydroxybenzoate + NAD+ ⇌ 2,3-Dihydroxybenzoate + H+ + NADH  (cytosol)
   Genes: SGF_RS0125430

Nucleotide sugar metabolism
1. Glucose-1-Phosphate Thymidylyltransferase, EC 2.7.7.24
   dTTP + D-Glucose 1-phosphate + H+ → dTDP-glucose(2-) + Diphosphate  (cytosol)
   Genes: SGF_RS10920 or SGF_RS12345
2. DTDPglucose 4, 6-Dehydratase, EC 4.2.1.46
   dTDP-glucose(2-) → dTDP-4-dehydro-6-deoxy-alpha-D-glucose(2-) + H2O  (cytosol)
   Genes: SGF_RS12335 or SGF_RS10925 or SGF_RS12385

tRNA Charging
1. glutamyl-tRNA reductase, EC 1.2.1.70
   L-Glutamyl-tRNA(Glu) + H+ + NADPH → L-Glutamate 1-semialdehyde + NADP+ + tRNA (Glu)  (cytosol)
   Genes: SGF_RS11680
2. Glutamyl-tRNA synthetase, EC 6.1.1.17
   ATP + L-glutamate + tRNA (Glu) → AMP + L-Glutamyl-tRNA(Glu) + Diphosphate  (cytosol)
   Genes: SGF_RS09780

Miscellaneous
1. Carboxylic Acid Dissociation, EC 4.2.1.1
   CO2 + H2O ⇌ H+ + Bicarbonate  (cytosol)
   Genes: SGF_RS12175

Squalene and cholesterol synthesis
1. Isopentenyl-Diphosphate D-Isomerase, EC 5.3.3.2
   Isopentenyl diphosphate ⇌ Dimethylallyl diphosphate  (cytosol)
   Genes: SGF_RS07245

Oxidative phosphorylation
1. Inorganic Diphosphatase, EC 3.6.1.1
   H2O + Diphosphate → H+ + 2 phosphate  (cytosol)
   Genes: SGF_RS10410

Lipoate metabolism
1. RE1944, EC 2.3.1.65
   ATP + Lipoate ⇌ lipoyl-AMP(1-) + Diphosphate  (cytosol)
   Genes: SGF_RS03295 or SGF_RS03290

Selenoamino acid metabolism
1. Selenophosphate Synthase, EC 2.7.9.3
   ATP + H2O + Selenide → AMP + phosphate + Selenophosphate  (cytosol)
   Genes: SGF_RS05075

Naphthalene degradation
1. Acetyl-CoA:acetoacetyl-CoA transferase, alpha subunit (EC 2.8.3.8), EC 2.8.3.-
   Naphthyl-2-methyl-succinic acid + Succinyl-CoA ⇌ Naphthyl-2-methyl-succinyl-CoA + Succinate  (cytosol)
   Genes: SGF_RS06820 and SGF_RS06820

Unassigned
1. Isocitrate:NADP+ Oxidoreductase (Decarboxylating) Ec:1.1.1.42
   Isocitrate + NADP+ ⇌ oxalatosuccinate(3-) + H+ + NADPH  (cytosol)
   Genes: SGF_RS06625
2. Oxalosuccinate:NADP+ Oxidoreductase (Decarboxylating) Ec:1.1.1.42
   oxalatosuccinate(3-) + H+ → 2-Oxoglutarate + CO2  (cytosol)
   Genes: SGF_RS06625